Core_model_1_0_0_alpha (Subasree514/Flux_Simulations): L-glutamate degradation II
Organism: an organism or community that the file does not name
4 reactions.

reaction | equation | compartment | EC | gene rule | PMID
ASPAMINOTRANS_RXN_c: ASPAMINOTRANS-RXN:Aspartate aminotransferase | 2-KETOGLUTARATE + L-ASPARTATE ⇌ L-Glutamate + OXALACETIC_ACID | cytoplasm | 2.6.1.1 | - | -
ASPAMINOTRANS_RXN_m: ASPAMINOTRANS-RXN:Aspartate aminotransferase | L-ASPARTATE + 2-KETOGLUTARATE ⇌ L-Glutamate + OXALACETIC_ACID | mitochondrion | 2.6.1.1 | - | -
ASPAMINOTRANS_RXN_p: ASPAMINOTRANS-RXN:Aspartate aminotransferase | L-ASPARTATE + 2-KETOGLUTARATE ⇌ OXALACETIC_ACID + L-Glutamate | plastid | 2.6.1.1 | - | -
ASPAMINOTRANS_RXN_x: ASPAMINOTRANS-RXN:Aspartate aminotransferase | L-ASPARTATE + 2-KETOGLUTARATE ⇌ OXALACETIC_ACID + L-Glutamate | peroxisome | 2.6.1.1 | - | -